AGORA2 Escherichia coli TT12B: Aminosugar metabolism
Organism: Escherichia coli TT12B
13 reactions and 13 genes.

1. N-Acetylneuraminate lyase, EC 4.1.3.3
   N-acetylneuraminate → N-acetyl-D-mannosamine + Pyruvate  (cytosol)
   Genes: BC50_RS05465

2. N-Acetyl-D-Mannosamine Kinase, EC 2.7.1.60
   N-acetyl-D-mannosamine + ATP → N-acetyl-D-mannosamine 6-phosphate(2-) + ADP + H+  (cytosol)
   Genes: BC50_RS05480

3. N-acetylmannosamine 6-phosphate epimerase, EC 5.1.3.9
   N-acetyl-D-mannosamine 6-phosphate(2-) ⇌ N-acetyl-D-glucosamine 6-phosphate(2-)  (cytosol)
   Genes: BC50_RS05475

4. N-Acetylglucosamine-6-Phosphate Deacetylase, EC 3.5.1.25
   N-acetyl-D-glucosamine 6-phosphate(2-) + H2O → Acetate + D-Glucosamine 6-phosphate  (cytosol)
   Genes: BC50_RS20055

5. Glucosamine-6-Phosphate Deaminase, EC 3.5.99.6
   D-Glucosamine 6-phosphate + H2O → D-Fructose 6-phosphate + Ammonium  (cytosol)
   Genes: BC50_RS20050

6. Glutamine-Fructose-6-Phosphate Transaminase, EC 2.6.1.16
   D-Fructose 6-phosphate + L-glutamine → D-Glucosamine 6-phosphate + L-glutamate  (cytosol)
   Genes: 1005555.3.4753.peg

7. UDP-N-acetyl-D-glucosamine 2-epimerase (Hydrolysis), EC 3.2.1.183, 5.1.3.14, 5.1.3.7
   H2O + UDP-N-acetyl-alpha-D-glucosamine(2-) ⇌ N-acetyl-D-mannosamine + H+ + UDP  (cytosol)
   Genes: BC50_RS02500

8. UDP-N-Acetylglucosamine Diphosphorylase, EC 2.7.7.23
   N-Acetyl-D-glucosamine 1-phosphate + H+ + UTP → Diphosphate + UDP-N-acetyl-alpha-D-glucosamine(2-)  (cytosol)
   Genes: 1005555.3.4754_5_4.peg

9. UDP-N-acetylglucosamine 2-epimerase, EC 5.1.3.14
   UDP-N-acetyl-alpha-D-glucosamine(2-) ⇌ UDP-N-acetyl-D-mannosamine  (cytosol)
   Genes: BC50_RS02500

10. UDP-N-acetyl-D-mannosamine oxidoreductase, EC 1.1.1.336
   H2O + 2 NAD+ + UDP-N-acetyl-D-mannosamine → 3 H+ + 2 NADH + UDP-N-acetyl-D-mannosaminouronate  (cytosol)
   Genes: BC50_RS02495

11. UDP-N-Acetylglucosamine 4-Epimerase, EC 5.1.3.7
   UDP-N-acetyl-alpha-D-glucosamine(2-) ⇌ UDP-N-acetyl-D-galactosamine(2-)  (cytosol)
   Genes: BC50_RS19640 or (BC50_RS19640 or BC50_RS11125)

12. UDP-N-acetylglucosamine acyltransferase, EC 2.3.1.129
   (R)-3-Hydroxytetradecanoyl-[acyl-carrier protein] + UDP-N-acetyl-alpha-D-glucosamine(2-) ⇌ acyl carrier protein + UDP-3-O-(3-hydroxytetradecanoyl)-N-acetylglucosamine  (cytosol)
   Genes: BC50_RS22585

13. UDP-N-acetylglucosamine 1-carboxyvinyltransferase (EC 2.5.1.7)
   Phosphoenolpyruvate + UDP-N-acetyl-alpha-D-glucosamine(2-) ⇌ phosphate + UDP-N-acetyl-3-O-(1-carboxyvinyl)-D-glucosamine  (cytosol)
   Genes: BC50_RS05615